Vitamin B6 metabolism in Clostridium jeddahitimonense
Subsystem of 1499684.0 (lanl/friendlyNets), a genome-scale metabolic model of Clostridium jeddahitimonense. It holds 8 reactions and 6 genes.
The model file names no subsystems; reactions are grouped by the subsystem or pathway that their identifiers have in BiGG, VMH, KEGG or MetaCyc, so a group may be only a fragment of its pathway.

1. ATP:pyridoxal 5'-phosphotransferase, EC 2.7.1.35
   Pyridoxal + ATP -> ADP + Pyridoxal phosphate + H+  (cytosol)
   Genes: WP_118472671.1

2. O-Phospho-4-hydroxy-L-threonine phospho-lyase (adding water), EC 4.2.3.1
   4-(Phosphonooxy)-threonine + H2O -> 4-Hydroxy-L-threonine + Phosphate  (cytosol)
   Genes: WP_118472626.1

3. ATP:pyridoxine 5'-phosphotransferase, EC 2.7.1.-, 2.7.1.35
   Pyridoxol + ATP -> Pyridoxine phosphate + ADP + H+  (cytosol)
   Genes: WP_118472671.1

4. Pyridoxine 5-phosphate:oxygen oxidoreductase (deaminating), EC 1.4.3.5
   O2 + Pyridoxine phosphate -> Pyridoxal phosphate + H2O2  (cytosol)
   Genes: WP_270807803.1

5. ATP:pyridoxal 5'-phosphotransferase, EC 2.7.1.35
   PM + ATP -> ADP + H+ + Pyridoxamine phosphate  (cytosol)
   Genes: WP_118472671.1

6. Pyridoxamine-5'-phosphate:oxygen oxidoreductase (deaminating), EC 1.4.3.5
   Pyridoxamine phosphate + H2O + O2 -> Pyridoxal phosphate + NH3 + H2O2  (cytosol)
   Genes: WP_270807803.1

7. Pyridoxal 5-phosphate synthase
   L-Glutamine + Glyceraldehyde3-phosphate + D-Ribulose5-phosphate -> 3 H2O + Phosphate + Pyridoxal phosphate + L-Glutamate + H+  (cytosol)
   Genes: WP_107001768.1 or WP_107001769.1

8. O-Phospho-4-hydroxy-L-threonine:2-oxoglutarate aminotransferase, EC 2.6.1.52
   2-Oxoglutarate + 4-(Phosphonooxy)-threonine <-> 2-Oxo-3-hydroxy-4-phosphobutanoate + L-Glutamate  (cytosol)
   Genes: WP_118629249.1

Genes: WP_270807803.1, WP_118472671.1, WP_118472626.1, WP_107001768.1, WP_107001769.1, WP_118629249.1